A KEGG organism pathway
Organism: Pantoea sp. PSNIH1 (Prokaryotes > Bacteria > Enterobacteria > Pantoea)
Projected from a reference pathway through KEGG orthologs, so not all of it need apply to this organism.

Genes
- PSNIH1_02975: membrane protein [K12340]
- PSNIH1_p00680: hypothetical protein [K02464; EC 3.4.23.43, 2.1.1.-]
- secD (PSNIH1_09435): preprotein translocase subunit SecD [K03072]
- PSNIH1_09440: preprotein translocase subunit SecF [K03074]
- secE (PSNIH1_06635): preprotein translocase subunit SecE [K03073]
- secG (PSNIH1_07635): preprotein translocase subunit SecG [K03075]
- secY (PSNIH1_04320): preprotein translocase subunit SecY [K03076]
- yajC (PSNIH1_09430): preprotein translocase subunit YajC [K03210]
- PSNIH1_05895: membrane protein insertase [K03217]
- secA (PSNIH1_08435): preprotein translocase subunit SecA [K03070; EC 7.4.2.8]
- PSNIH1_08430: Secretion monitor [K13301]
- PSNIH1_06900: cell division protein FtsY [K03110]
- PSNIH1_05345: preprotein translocase subunit SecB [K03071]
- PSNIH1_01845: signal recognition particle [K03106; EC 3.6.5.4]
- PSNIH1_06510: preprotein translocase subunit TatA [K03116]
- PSNIH1_06515: translocase [K03117]
- PSNIH1_06520: twin-arginine protein translocation system subunit TatC [K03118]
- tatE (PSNIH1_10035): preprotein translocase subunit SecE [K03425]
- PSNIH1_18615: traL protein [K03194]
- PSNIH1_18630: type IV secretory pathway, VirB3 component [K03198]
- PSNIH1_18640: type IV secretion system protein [K03200]
- PSNIH1_18660: conjugal transfer protein TraO [K03204]
- PSNIH1_18650: conjugal transfer protein TraD [K03201]
- PSNIH1_18655: type IV secretion of T-DNA VirB8 [K03203]
- PSNIH1_18665: conjugal transfer protein TraF [K03195]
- PSNIH1_18635: conjugal transfer protein TraB [K03199; EC 7.4.2.8]
- PSNIH1_18670: conjugal transfer protein TraG [K03196; EC 7.4.2.8]
- PSNIH1_13105: conjugal transfer protein TraG [K03205; EC 7.4.2.8]
- PSNIH1_19355: conjugal transfer protein TraG [K03205; EC 7.4.2.8]
- PSNIH1_03540: type IV secretion protein Rhs [K11904]
- PSNIH1_03560: Hcp family T6SS protein CtsH1 [K11903]
- PSNIH1_03485: type VI secretion protein [K11906]
- PSNIH1_03510: type VI secretion protein VasK [K11891]
- PSNIH1_14855: type VI secretion system protein ImpL [K11891]
- PSNIH1_03570: type VI secretion system protein ImpK [K11892]
- PSNIH1_14850: membrane protein [K11892]
- PSNIH1_03550: ATPase [K11907]

Name of this pathway: Bacterial secretion system - Pantoea sp. PSNIH1
KEGG pathway pant03070
Class: Environmental Information Processing > Membrane transport
